Carboxydothermus hydrogenoformans Z-2901 (ModelSEED/ProjectNotebooks): Arginine and proline metabolism
Organism: Carboxydothermus hydrogenoformans
16 reactions and 12 genes.
The model file names no subsystems; reactions are grouped by the subsystem or pathway that their identifiers have in BiGG, VMH, KEGG or MetaCyc, so a group may be only a fragment of its pathway.

reaction | equation | compartment | EC | gene rule | PMID
rxn00931: L-Proline:NADP+ 5-oxidoreductase | L-Proline + NADP <=> H+ + NADPH + 1-Pyrroline-5-carboxylate | cytosol | 1.5.1.2 | peg_1773 | -
rxn00929: L-Proline:NAD+ 5-oxidoreductase | L-Proline + NAD <=> H+ + NADH + 1-Pyrroline-5-carboxylate | cytosol | 1.5.1.2 | peg_1773 | -
rxn01637: N2-Acetyl-L-ornithine:2-oxoglutarate aminotransferase | 2-Oxoglutarate + N-Acetylornithine <=> 2-Acetamido-5-oxopentanoate + L-Glutamate | cytosol | 2.6.1.11 | peg_2339 | -
rxn01636: N2-Acetyl-L-ornithine:L-glutamate N-acetyltransferase | N-Acetylornithine + L-Glutamate <=> Ornithine + N-Acetyl-L-glutamate | cytosol | 2.3.1.35 | peg_2341 | -
rxn00394: L-Arginine amidinohydrolase | L-Arginine + H2O <=> Urea + Ornithine | cytosol | 3.5.3.1 | peg_915 | -
rxn01019: Carbamoyl-phosphate:L-ornithine carbamoyltransferase | Carbamoylphosphate + Ornithine => Citrulline + 2 H+ + Phosphate | cytosol | 2.1.3.3 | peg_2338 | -
rxn00470: L-Ornithine carboxy-lyase | H+ + Ornithine => CO2 + Putrescine | cytosol | 4.1.1.17 | peg_147 | -
rxn00858: Agmatine amidinohydrolase | H2O + Agmatine <=> Urea + Putrescine | cytosol | 3.5.3.11 | peg_1762 | -
rxn01917: ATP:N-acetyl-L-glutamate 5-phosphotransferase | H+ + ATP + N-Acetyl-L-glutamate <=> ADP + n-acetylglutamyl-phosphate | cytosol | 2.7.2.8 | peg_2340 | -
rxn02465: N-Acetyl-L-glutamate-5-semialdehyde:NADP+ 5-oxidoreductase | NADPH + n-acetylglutamyl-phosphate => 2-Acetamido-5-oxopentanoate + Phosphate + NADP | cytosol | 1.2.1.38 | peg_2342 | -
rxn00179: ATP:L-glutamate 5-phosphotransferase | H+ + ATP + L-Glutamate <=> ADP + L-Glutamyl 5-phosphate | cytosol | 2.7.2.11 | peg_597 | -
rxn02373: L-Glutamate-5-semialdehyde:NADP+ 5-oxidoreductase (phosphorylationg) | L-Glutamyl 5-phosphate + NADPH => L-Glutamate5-semialdehyde + Phosphate + NADP | cytosol | 1.2.1.41 | peg_599 | -
rxn02374: L-glutamate 5-semialdehyde dehydratase (spontaneous) | L-Glutamate5-semialdehyde => H+ + H2O + 1-Pyrroline-5-carboxylate | cytosol | - | none (spontaneous) | -
rxn00192: Acetyl-CoA:L-glutamate N-acetyltransferase | Acetyl-CoA + L-Glutamate => H+ + CoA + N-Acetyl-L-glutamate | cytosol | 2.3.1.1 | peg_2341 | -
rxn00405: L-Arginine carboxy-lyase | H+ + L-Arginine => CO2 + Agmatine | cytosol | 4.1.1.19 | peg_147 | -
rxn00002: Urea-1-carboxylate amidohydrolase | 3 H+ + H2O + Allophanate => 2 CO2 + 2 NH3 | cytosol | 3.5.1.54 | peg_1598 | -

Genes: peg_1773, peg_2341, peg_2339, peg_915, peg_597, peg_2338, peg_599, peg_2340, peg_1762, peg_147, peg_2342, peg_1598